filtered-Reactions.tbl (DriesClose/Validation-PaRMMoSaHN): pyrimidine deoxyribonucleotides de novo biosynthesis III
Organism: an organism or community that the file does not name
31 reactions and 17 genes.

1. ATP phosphohydrolase (protein-secreting), EC 7.1.2.2, 3.6.3.14
   H2O + ATP → Phosphate + H+ + ADP  (cytosol)
   Genes: (BCPNCO_14665 and BCPNCO_14675) or BCPNCO_03545 or BCPNCO_08085 or BCPNCO_08355 or BCPNCO_08820 or BCPNCO_11130 or BCPNCO_11895 or BCPNCO_12245 or BCPNCO_14115 or BCPNCO_14120 or BCPNCO_16770 or BCPNCO_17450 or BCPNCO_19485

2. ATP:2'-deoxy-5-hydroxymethylcytidine-5'-diphosphate phosphotransferase, EC 2.7.4.6
   ATP + 2'-Deoxy-5-hydroxymethylcytidine-5'-diphosphate ⇌ ADP + 2'-Deoxy-5-hydroxymethylcytidine-5'-triphosphate  (cytosol)
   Genes: BCPNCO_15880

3. ATP:UDP phosphotransferase, EC 2.7.4.6
   ATP + UDP ⇌ ADP + UTP  (cytosol)
   Genes: BCPNCO_15880

4. UTP phosphohydrolase, EC 3.6.1.15
   H2O + UTP → Phosphate + H+ + UDP  (cytosol)

5. ATP:GDP phosphotransferase, EC 2.7.4.6
   ATP + GDP ⇌ ADP + GTP  (cytosol)
   Genes: BCPNCO_15880

6. GTP phosphohydrolase (vesicle-releasing), EC 3.6.1.15
   H2O + GTP → Phosphate + H+ + GDP  (cytosol)

7. Thiamin diphosphate phosphohydrolase, EC 3.6.1.15
   H2O + TPP → Phosphate + 2 H+ + Thiamine phosphate  (cytosol)

8. nucleoside-triphosphatase (XTP), EC 3.6.1.15
   H2O + XTP → Phosphate + H+ + XDP  (cytosol)

9. ATP:nucleoside-diphosphate phosphotransferase, EC 2.7.4.6
   ATP + NDP ⇌ ADP + NTP  (cytosol)
   Genes: BCPNCO_15880

10. NTP phosphohydrolase, EC 3.6.1.15
   H2O + NTP → Phosphate + H+ + NDP  (cytosol)

11. CTP phosphohydrolase, EC 3.6.1.15
   H2O + CTP → Phosphate + H+ + CDP  (cytosol)

12. ATP:CDP phosphotransferase, EC 2.7.4.6
   ATP + CDP ⇌ ADP + CTP  (cytosol)
   Genes: BCPNCO_15880

13. 2'-Deoxycytidine diphosphate:oxidized-thioredoxin 2'-oxidoreductase, EC 1.17.4.1
   CDP + trdrd → H2O + dCDP + trdox  (cytosol)
   Genes: BCPNCO_16745 and BCPNCO_16750

14. ATP:dCDP phosphotransferase, EC 2.7.4.6
   ATP + dCDP ⇌ ADP + dCTP  (cytosol)
   Genes: BCPNCO_15880

15. nucleoside triphosphate phosphohydrolase, EC 3.6.1.15
   H2O + dCTP → Phosphate + H+ + dCDP  (cytosol)

16. 2'-Deoxyribonucleoside diphosphate:oxidized-thioredoxin 2'-oxidoreductase, EC 1.17.4.1
   H2O + trdox + 2'-Deoxyribonucleoside diphosphate ⇌ trdrd + Ribonucleoside diphosphate  (cytosol)
   Genes: BCPNCO_16745 and BCPNCO_16750

17. 2'-Deoxyadenosine 5'-diphosphate:oxidized-thioredoxin 2'-oxidoreductase, EC 1.17.4.1
   ADP + trdrd → H2O + dADP + trdox  (cytosol)
   Genes: BCPNCO_16745 and BCPNCO_16750

18. ATP:dADP phosphotransferase, EC 2.7.4.6
   ATP + dADP ⇌ ADP + dATP  (cytosol)
   Genes: BCPNCO_15880

19. nucleoside triphosphate phosphohydrolase, EC 3.6.1.15
   H2O + dATP → Phosphate + H+ + dADP  (cytosol)

20. 2'-Deoxyguanosine 5'-diphosphate:oxidized-thioredoxin 2'-oxidoreductase, EC 1.17.4.1
   GDP + trdrd → H2O + dGDP + trdox  (cytosol)
   Genes: BCPNCO_16745 and BCPNCO_16750

21. ATP:dGDP phosphotransferase, EC 2.7.4.6
   ATP + dGDP ⇌ ADP + dGTP  (cytosol)
   Genes: BCPNCO_15880

22. nucleoside triphosphate phosphohydrolase, EC 3.6.1.15
   H2O + dGTP → Phosphate + H+ + dGDP  (cytosol)

23. 2'-Deoxyuridine 5'-diphosphate:oxidized-thioredoxin 2'-oxidoreductase, EC 1.17.4.1
   UDP + trdrd → H2O + dUDP + trdox  (cytosol)
   Genes: BCPNCO_16745 and BCPNCO_16750

24. ATP:dUDP phosphotransferase, EC 2.7.4.6
   ATP + dUDP ⇌ ADP + dUTP  (cytosol)
   Genes: BCPNCO_15880

25. dUTP nucleotidohydrolase, EC 3.6.1.15
   H2O + dUTP → Phosphate + H+ + dUDP  (cytosol)

26. ITP phosphohydrolase, EC 3.6.1.15
   H2O + ITP → Phosphate + H+ + IDP  (cytosol)

27. ATP:IDP phosphotransferase, EC 2.7.4.6
   ATP + IDP ⇌ ADP + ITP  (cytosol)
   Genes: BCPNCO_15880

28. ATP:dTDP phosphotransferase, EC 2.7.4.6
   ATP + dTDP ⇌ ADP + TTP  (cytosol)
   Genes: BCPNCO_15880

29. NUCLEOSIDE-TRIPHOSPHATASE-RXN, EC 3.6.1.15
   H2O + TTP → Phosphate + H+ + dTDP  (cytosol)

30. ATP:dIDP phosphotransferase, EC 2.7.4.6
   ATP + dIDP ⇌ ADP + dITP  (cytosol)
   Genes: BCPNCO_15880

31. nucleoside-triphosphatase (dITP), EC 3.6.1.15
   H2O + dITP → Phosphate + H+ + dIDP  (cytosol)

Genes: BCPNCO_14665, BCPNCO_14675, BCPNCO_03545, BCPNCO_08085, BCPNCO_08355, BCPNCO_08820, BCPNCO_11130, BCPNCO_11895, BCPNCO_12245, BCPNCO_14115, BCPNCO_14120, BCPNCO_16770, BCPNCO_17450, BCPNCO_19485, BCPNCO_15880, BCPNCO_16745, BCPNCO_16750